Path2Models BMID000000141762: Peptidoglycan biosynthesis
Organism: Chlorobium phaeobacteroides (strain BS1)
14 reactions and 22 genes.
The model assigns no subsystems; reactions are grouped by the KEGG pathway of their KEGG reaction, so a group may be only a fragment of its pathway. Arrows are two-way because the pipeline did not curate directions.

1. UDP-N-acetylmuramoyl-L-alanyl-D-glutamyl-meso-2,6-diaminoheptanedioate:D-alanyl-D-alanine ligase(ADP-forming), EC 6.3.2.10, 6.3.2.15
   H(+) + UDP-N-acetylmuramoyl-L-alanyl-D-glutamyl-6-carboxy-L-lysyl-D-alanyl-D-alanine + ADP + phosphate ⇌ UDP-N-acetylmuramoyl-L-alanyl-D-gamma-glutamyl-meso-2,6-diaminoheptanedioate(4-) + ATP + D-alanyl-D-alanine  (intracellular)
   Genes: Cphamn1_2526 or MetaCyc_GHME_2581_MONOMER

2. D-alanine:D-alanine ligase (ADP-forming), EC 6.3.2.4
   H(+) + D-alanyl-D-alanine + ADP + phosphate ⇌ 2 D-alanine zwitterion + ATP  (intracellular)
   Genes: Cphamn1_1004 or MetaCyc_GHME_1031_MONOMER

3. UDP-N-acetylmuramoyl-L-alanyl-D-glutamyl-L-lysine:alanyl-D-alanine ligase (ADP-forming), EC 6.3.2.10
   H(+) + ADP + UDP-N-acetyl-alpha-D-muramoyl-L-alanyl-gamma-D-glutamyl-L-lysyl-D-alanyl-D-alanine + phosphate ⇌ ATP + D-alanyl-D-alanine + UDP-N-acetylmuramoyl-L-alanyl-D-gamma-glutamyl-L-lysine(3-)  (intracellular)
   Genes: Cphamn1_2526

4. UDP-N-acetylmuramoyl-L-alanyl-D-glutamate:(L)-meso-2,6-diaminoheptanedioate gamma-ligase (ADP-forming), EC 6.3.2.13
   H(+) + UDP-N-acetylmuramoyl-L-alanyl-D-gamma-glutamyl-meso-2,6-diaminoheptanedioate(4-) + ADP + phosphate ⇌ ATP + meso-2,6-diaminopimelic acid dizwitterion + UDP-N-acetylmuramoyl-L-alanyl-D-glutamate(4-)  (intracellular)
   Genes: Cphamn1_2527 or MetaCyc_GHME_2582_MONOMER

5. UDP-N-acetylmuramoyl-L-alanine:D-glutamate ligase(ADP-forming), EC 6.3.2.9
   H(+) + ADP + phosphate + UDP-N-acetylmuramoyl-L-alanyl-D-glutamate(4-) ⇌ UDP-N-acetylmuramoyl-L-alaninate(3-) + ATP + D-glutamate  (intracellular)
   Genes: Cphamn1_2524 or MetaCyc_GHME_2579_MONOMER

6. UDP-N-acetylmuramate:L-alanine ligase (ADP-forming), EC 6.3.2.8
   H(+) + UDP-N-acetylmuramoyl-L-alaninate(3-) + ADP + phosphate ⇌ ATP + L-alanine zwitterion + UDP-N-acetyl-alpha-D-muramate  (intracellular)
   Genes: Cphamn1_2521 or MetaCyc_GHME_2576_MONOMER

7. UDP-N-acetylmuramate:NADP+ oxidoreductase, EC 1.1.1.158
   H(+) + NADH(2-) + UDP-N-acetyl-3-O-(1-carboxylatovinyl)-alpha-D-glucosamine ⇌ UDP-N-acetyl-alpha-D-muramate + NAD(+)  (intracellular)
   Genes: Cphamn1_2422 or Cphamn1_2520

8. UDP-N-acetylmuramate:NADP+ oxidoreductase, EC 1.1.1.158
   H(+) + UDP-N-acetyl-3-O-(1-carboxylatovinyl)-alpha-D-glucosamine + NADPH ⇌ NADP(+) + UDP-N-acetyl-alpha-D-muramate  (intracellular)
   Genes: Cphamn1_2422 or Cphamn1_2520 or MetaCyc_GHME_2475_MONOMER or MetaCyc_GHME_2575_MONOMER

9. undecaprenyl-diphosphate phosphohydrolase, EC 3.6.1.27
   H2O + Undecaprenyl diphosphate ⇌ H(+) + ditrans,octacis-undecaprenyl phosphate + phosphate  (intracellular)
   Genes: Cphamn1_1869 or MetaCyc_GHME_1918_MONOMER

10. UDPMurAc(oyl-L-Ala-D-gamma-Glu-L-Lys-D-Ala-D-Ala):undecaprenyl-phosphate phospho-N-acetylmuramoyl-pentapeptide-transferase, EC 2.7.8.13
   undecaprenyldiphosphonato-N-acetylmuramoyl-L-alanyl-D-gamma-glutamyl-L-lysyl-D-alanyl-D-alanine + UMP(2-) ⇌ UDP-N-acetyl-alpha-D-muramoyl-L-alanyl-gamma-D-glutamyl-L-lysyl-D-alanyl-D-alanine + ditrans,octacis-undecaprenyl phosphate  (intracellular)
   Genes: Cphamn1_2525

11. UDP-N-acetylmuramoyl-L-alanyl-gamma-D-glutamyl-meso-2,6-diaminopimeloyl-D-alanyl-D-alanine:undecaprenyl-phosphate phospho-N-acetylmuramoyl-pentapeptide-transferase, EC 2.7.8.13
   UDP-N-acetylmuramoyl-L-alanyl-D-glutamyl-6-carboxy-L-lysyl-D-alanyl-D-alanine + ditrans,octacis-undecaprenyl phosphate ⇌ N-acetylmuramoyl-L-alanyl-D-glutamyl-meso-2,6-diaminopimelyl-D-alanyl-D-alanine-diphosphoundecaprenol + UMP(2-)  (intracellular)
   Genes: Cphamn1_2525 or MetaCyc_GHME_2580_MONOMER

12. UDP-N-acetyl-D-glucosamine:undecaprenyl-diphospho-N-acetylmuramoyl-L-alanyl-gamma-D-glutamyl-meso-2,6-diaminopimeloyl-D-alanyl-D-alanine 4-beta-N-acetylglucosaminlytransferase, EC 2.4.1.227
   H(+) + N-acetylmuramoyl-L-alanyl-D-glutamyl-meso-2,6-diaminopimelyl-D-alanyl-D-alanine-diphosphoundecaprenyl-N-acetylglucosamine + UDP ⇌ N-acetylmuramoyl-L-alanyl-D-glutamyl-meso-2,6-diaminopimelyl-D-alanyl-D-alanine-diphosphoundecaprenol + UDP-N-acetyl-alpha-D-glucosamine(2-)  (intracellular)
   Genes: Cphamn1_2522 or MetaCyc_GHME_2577_MONOMER

13. Phosphoenolpyruvate:UDP-N-acetyl-D-glucosamine 1-carboxyvinyl-transferase, EC 2.5.1.7
   UDP-N-acetyl-alpha-D-glucosamine(2-) + phosphoenolpyruvate ⇌ UDP-N-acetyl-3-O-(1-carboxylatovinyl)-alpha-D-glucosamine + phosphate  (intracellular)
   Genes: Cphamn1_1815 or MetaCyc_GHME_1860_MONOMER

14. UDP-N-acetyl-D-glucosamine:N-acetyl-alpha-D-muramyl(oyl-L-Ala-gamma-D-Glu-L-Lys-D-Ala-D-Ala)-diphosphoundecaprenol 4-beta-N-acetylglucosaminlytransferase, EC 2.4.1.227
   H(+) + undecaprenyldiphosphonato-N-acetyl-(N-acetylglucosaminyl)muramoyl-L-alanyl-gamma-D-glutamyl-L-lysyl-D-alanyl-D-alanine + UDP ⇌ undecaprenyldiphosphonato-N-acetylmuramoyl-L-alanyl-D-gamma-glutamyl-L-lysyl-D-alanyl-D-alanine + UDP-N-acetyl-alpha-D-glucosamine(2-)  (intracellular)
   Genes: Cphamn1_2522 or MetaCyc_GHME_2577_MONOMER

Genes: Cphamn1_2526, MetaCyc_GHME_2581_MONOMER, Cphamn1_2527, MetaCyc_GHME_2582_MONOMER, Cphamn1_2521, MetaCyc_GHME_2576_MONOMER, Cphamn1_2524, MetaCyc_GHME_2579_MONOMER, Cphamn1_1004, MetaCyc_GHME_1031_MONOMER, Cphamn1_1815, MetaCyc_GHME_1860_MONOMER, Cphamn1_2422, Cphamn1_2520, MetaCyc_GHME_2475_MONOMER, MetaCyc_GHME_2575_MONOMER, Cphamn1_1869, MetaCyc_GHME_1918_MONOMER, Cphamn1_2522, MetaCyc_GHME_2577_MONOMER, Cphamn1_2525, MetaCyc_GHME_2580_MONOMER